AGORA2 Campylobacter coli RM2228: Lipopolysaccharide biosynthesis
Organism: Campylobacter coli RM2228
30 reactions and 20 genes.

1. 3-deoxy-D-manno-octulosonic-acid 8-phosphate synthease, reversible, EC 2.5.1.55
   D-Arabinose 5-phosphate + H2O + Phosphoenolpyruvate ⇌ 3-Deoxy-D-manno-octulosonate 8-phosphate + phosphate  (cytosol)
   Genes: CCO_RS05030

2. 3-deoxy-manno-octulosonate-8-phosphatase, EC 3.1.3.45
   H2O + 3-Deoxy-D-manno-octulosonate 8-phosphate → 3-Deoxy-D-manno-2-octulosonate + phosphate  (cytosol)
   Genes: FOC43_RS04305 or CCO_RS01300

3. 3-deoxy-manno-octulosonate cytidylyltransferase, EC 2.7.7.38
   CTP + 3-Deoxy-D-manno-2-octulosonate → CMP-3-deoxy-D-manno-octulosonate + Diphosphate  (cytosol)
   Genes: (WP_002776727.1 or CCO_RS00615) or (CCO_RS02085 or WP_002777758.1)

4. 3-deoxy-D-manno-octulosonic acid transferase, EC 2.4.99.13
   CMP-3-deoxy-D-manno-octulosonate + KDO-lipid IV(A) ⇌ CMP + H+ + KDO(2)-lipid IV(A)  (cytosol)

5. Endotoxin Synthesis (lauroyl transferase), EC 2.3.1.-
   Dodecanoyl-ACP (n-C12:0ACP) + KDO(2)-lipid IV(A) → acyl carrier protein + KDO(2)-lipid IV(A) with laurate  (cytosol)
   Genes: CCO_RS03235

6. Endotoxin Synthesis (myristoyl transferase), EC 2.3.1.-
   KDO(2)-lipid IV(A) with laurate + Myristoyl-ACP (n-C14:0ACP) → acyl carrier protein + KDO(2)-lipid (A)  (cytosol)

7. heptosyltransferase I (LPS core synthesis), EC 2.4.1.-
   ADP-L-glycero-D-manno-heptose + KDO(2)-lipid (A) → ADP + H+ + heptosyl-kdo2-lipidA  (cytosol)
   Genes: CCO_RS03240 or WP_002777218.1

8. heptosyltransferase II (LPS core synthesis), EC 2.4.1.-
   ADP-L-glycero-D-manno-heptose + heptosyl-kdo2-lipidA → ADP + H+ + heptosyl-heptosyl-kdo2-lipidA  (cytosol)
   Genes: CCO_RS03185

9. LPS heptose kinase I (LPS core synthesis), EC 2.7.1.166
   ATP + heptosyl-heptosyl-kdo2-lipidA → ADP + H+ + phospho-heptosyl-heptosyl-kdo2-lipidA  (cytosol)

10. heptosyltransferase III (LPS core synthesis), EC 2.4.1.-
   ADP-L-glycero-D-manno-heptose + phospho-heptosyl-heptosyl-kdo2-lipidA → ADP + H+ + heptosyl-phospho-heptosyl-heptosyl-kdo2-lipidA  (cytosol)

11. LPS heptose kinase II (LPS core synthesis), EC 2.7.1.167
   ATP + heptosyl-phospho-heptosyl-heptosyl-kdo2-lipidA → ADP + H+ + phospho-heptosyl-phospho-heptosyl-heptosyl-kdo2-lipidA  (cytosol)

12. 3-deoxy-D-manno-octulosonic acid transferase III (LPS core biosynthesis), EC 2.4.99.12
   CMP-3-deoxy-D-manno-octulosonate + phospho-heptosyl-phospho-heptosyl-heptosyl-kdo2-lipidA → CMP + H+ + kdo-phospho-heptosyl-phospho-heptosyl-heptosyl-kdo2-lipidA  (cytosol)

13. rhamnosyltransferase I (LPS core biosynthesis), EC 2.4.1.-
   dTDP-L-rhamnose + kdo-phospho-heptosyl-phospho-heptosyl-heptosyl-kdo2-lipidA → dTDP + H+ + inner core oligosaccharide lipid A (E coli)  (cytosol)

14. glucosyltransferase I (LPS core synthesis), EC 2.4.1.-
   inner core oligosaccharide lipid A (E coli) + UDPglucose → glucosyl-inner core oligosaccharide lipid A + H+ + UDP  (cytosol)

15. galactosyltransferase I (LPS core synthesis), EC 2.4.1.-
   glucosyl-inner core oligosaccharide lipid A + UDPglucose → galactosyl-glucosyl-inner core oligosaccharide lipid A + H+ + UDP  (cytosol)

16. glucosyltransferase II (LPS core synthesis), EC 2.4.1.-
   galactosyl-glucosyl-inner core oligosaccharide lipid A + UDPglucose → glucosyl-galactosyl-glucosyl-inner core oligosaccharide lipid A + H+ + UDP  (cytosol)

17. glucosyltransferase III (LPS core synthesis), EC 2.4.1.-
   glucosyl-galactosyl-glucosyl-inner core oligosaccharide lipid A + UDPglucose → glucosyl-glucosyl-galactosyl-glucosyl-inner core oligosaccharide lipid A + H+ + UDP  (cytosol)

18. heptosyltransferase IV (LPS core synthesis), EC 2.4.1.56
   ADP-L-glycero-D-manno-heptose + glucosyl-glucosyl-galactosyl-glucosyl-inner core oligosaccharide lipid A → ADP + core oligosaccharide lipid A + H+  (cytosol)

19. 3-deoxy-D-manno-octulosonic acid transferase, EC 2.4.99.12
   CMP-3-deoxy-D-manno-octulosonate + 2,3,23-Tetrakis(beta-hydroxymyristoyl)-D-glucosaminyl-1,6-beta-D-glucosamine 1,4-bisphosphate → CMP + H+ + KDO-lipid IV(A)  (cytosol)

20. sedoheptulose 7-phosphate isomerase (reversible), EC 5.3.1.-
   Sedoheptulose 7-phosphate ⇌ D-Glycero-D-manno-heptose 7-phosphate  (cytosol)

21. D-glycero-D-manno-heptose 7-phosphate kinase, EC 2.7.1.167, 2.7.7.70
   ATP + D-Glycero-D-manno-heptose 7-phosphate → ADP + D-Glycero-D-manno-heptose 1,7-bisphosphate + H+  (cytosol)

22. D-glycero-D-manno-heptose 1,7-bisphosphate phosphatase, EC 3.1.3.82, 3.1.3.83
   D-Glycero-D-manno-heptose 1,7-bisphosphate + H2O → D-Glycero-D-manno-heptose 1-phosphate + phosphate  (cytosol)
   Genes: CCO_RS03160

23. D-glycero-D-manno-hepose 1-phosphate adenyltransferase, EC 2.7.1.167, 2.7.7.70
   ATP + D-Glycero-D-manno-heptose 1-phosphate + H+ → ADP-D-glycero-D-manno-heptose + Diphosphate  (cytosol)

24. ADP-D-glycero-D-manno-heptose epimerase, EC 5.1.3.20
   ADP-D-glycero-D-manno-heptose → ADP-L-glycero-D-manno-heptose  (cytosol)
   Genes: CCO_RS03165

25. dTDP-4-dehydrorhamnose reductase, reversible, EC 1.1.1.133
   dTDP-4-dehydro-6-deoxy-L-mannose(2-) + H+ + NADPH ⇌ dTDP-L-rhamnose + NADP+  (cytosol)

26. UDP-3-O-acetylglucosamine deacetylase, EC 3.5.1.108
   H2O + UDP-3-O-(3-hydroxytetradecanoyl)-N-acetylglucosamine → Acetate + UDP-3-O-(3-hydroxytetradecanoyl)-D-glucosamine  (cytosol)
   Genes: lpxC or CCO_RS05265

27. UDP-3-O-(3-hydroxymyristoyl)glucosamine acyltransferase, EC 2.3.1.191
   (R)-3-Hydroxytetradecanoyl-[acyl-carrier protein] + UDP-3-O-(3-hydroxytetradecanoyl)-D-glucosamine → acyl carrier protein + H+ + UDP-2,3-bis(3-hydroxytetradecanoyl)glucosamine  (cytosol)
   Genes: CCO_RS02425

28. Lipid A disaccaride synthase, EC 2.4.1.182
   2,3-Bis(3-hydroxytetradecanoyl)-beta-D-glucosaminyl 1-phosphate + UDP-2,3-bis(3-hydroxytetradecanoyl)glucosamine → H+ + Lipid A Disaccharide + UDP  (cytosol)
   Genes: CCO_RS04195 or WP_002778080.1

29. Tetraacyldisaccharide 4kinase, EC 2.7.1.130
   ATP + Lipid A Disaccharide → ADP + H+ + 2,3,23-Tetrakis(beta-hydroxymyristoyl)-D-glucosaminyl-1,6-beta-D-glucosamine 1,4-bisphosphate  (cytosol)
   Genes: CCO_RS00625 or FOC43_RS03620

30. UDP-sugar hydrolase, EC 3.6.1.45
   H2O + UDP-2,3-bis(3-hydroxytetradecanoyl)glucosamine → 2 H+ + 2,3-Bis(3-hydroxytetradecanoyl)-beta-D-glucosaminyl 1-phosphate + UMP  (cytosol)